Arnold2014_fum2_Cntl_Loopless_Rmin (HAHerrmann/FluxSamplingCol0Fum2): UMP synthesis
Organism: Arabidopsis thaliana
5 reactions and 4 genes.

- Aspartate + Carbamoyl phosphate => N-Carbamoyl-L-aspartate + Orthophosphate in the chloroplast. Asp carbamoyltransferase (EC 2.1.3.2), encoded by PYRB [AT3G20330].
- N-Carbamoyl-L-aspartate => H2O, water + Dihydroorotate in the chloroplast. DHOase_h (EC 3.5.2.3), encoded by PYR4 [AT4G22930].
- Ubiquinone + H+, proton + Dihydroorotate => Ubiquinol + Orotate in the mitochondrion. DHO dehydrogenase (EC 1.3.5.2), encoded by PYRD [AT5G23300].
- Orotate + 5-Phosphoribosyl 1-pyrophosphate => Orotidine 5-phosphate + H+, proton + Diphosphate, Pyrophosphate in the cytosol. orO PR-transferase (EC 2.4.2.10), encoded by AT3G54470.
- H+, proton + Orotidine 5-phosphate => Uridine 5-phosphate + CO2, carbon dioxide in the cytosol. OMP decarboxylase (EC 4.1.1.23), encoded by AT3G54470.